Pathway: Metabolic pathways - Nitrosomonas stercoris (part 4 of 6)
KEGG pathway nst01100
Organism: Nitrosomonas stercoris (Prokaryotes > Bacteria > Betaproteobacteria > Nitrosomonas)
Projected from a reference pathway through KEGG orthologs, so not all of it need apply to this organism.

C5 isoprenoid biosynthesis, non-mevalonate pathway (module M00096, partly present):
Step 1: D-Glyceraldehyde 3-phosphate + Pyruvate <=> 1-Deoxy-D-xylulose 5-phosphate. Pyruvate + D-Glyceraldehyde 3-phosphate <=> 1-Deoxy-D-xylulose 5-phosphate + CO2 (R05636, EC 2.2.1.7). Catalysed by 1-deoxy-D-xylulose-5-phosphate synthase: Nstercoris_01639.
Step 2: 1-Deoxy-D-xylulose 5-phosphate <=> 2-C-Methyl-D-erythritol 4-phosphate. 2-C-Methyl-D-erythritol 4-phosphate + NADP+ <=> 1-Deoxy-D-xylulose 5-phosphate + NADPH + H+ (R05688, EC 1.1.1.267). Catalysed by 1-deoxy-D-xylulose-5-phosphate reductoisomerase: Nstercoris_00088.
Step 3: 2-C-Methyl-D-erythritol 4-phosphate <=> 4-(Cytidine 5'-diphospho)-2-C-methyl-D-erythritol. 2-C-Methyl-D-erythritol 4-phosphate + CTP <=> 4-(Cytidine 5'-diphospho)-2-C-methyl-D-erythritol + Diphosphate (R05633, EC 2.7.7.60). Catalysed by 2-C-methyl-D-erythritol 4-phosphate cytidylyltransferase: Nstercoris_01540.
Step 4: 4-(Cytidine 5'-diphospho)-2-C-methyl-D-erythritol <=> 2-Phospho-4-(cytidine 5'-diphospho)-2-C-methyl-D-erythritol. 4-(Cytidine 5'-diphospho)-2-C-methyl-D-erythritol + ATP <=> 2-Phospho-4-(cytidine 5'-diphospho)-2-C-methyl-D-erythritol + ADP (R05634, EC 2.7.1.148). Catalysed by 4-diphosphocytidyl-2-C-methyl-D-erythritol kinase: Nstercoris_01898.
Step 5: 2-Phospho-4-(cytidine 5'-diphospho)-2-C-methyl-D-erythritol <=> 2-C-Methyl-D-erythritol 2,4-cyclodiphosphate. 2-Phospho-4-(cytidine 5'-diphospho)-2-C-methyl-D-erythritol <=> 2-C-Methyl-D-erythritol 2,4-cyclodiphosphate + CMP (R05637, EC 4.6.1.12). Catalysed by 2-C-methyl-D-erythritol 2,4-cyclodiphosphate synthase: Nstercoris_01547.
Step 6: 2-C-Methyl-D-erythritol 2,4-cyclodiphosphate <=> 1-Hydroxy-2-methyl-2-butenyl 4-diphosphate. 2-C-Methyl-D-erythritol 2,4-cyclodiphosphate + 2 Reduced ferredoxin <=> 1-Hydroxy-2-methyl-2-butenyl 4-diphosphate + H2O + 2 Oxidized ferredoxin (R08689, EC 1.17.7.1). Catalysed by (E)-4-hydroxy-3-methylbut-2-enyl-diphosphate synthase: Nstercoris_00515. Alternatively: 1-Hydroxy-2-methyl-2-butenyl 4-diphosphate + H2O + Oxidized flavodoxin <=> 2-C-Methyl-D-erythritol 2,4-cyclodiphosphate + Reduced flavodoxin (R10859, EC 1.17.7.3). Catalysed by (E)-4-hydroxy-3-methylbut-2-enyl-diphosphate synthase: Nstercoris_00515.
Step 7: 1-Hydroxy-2-methyl-2-butenyl 4-diphosphate <=> Isopentenyl diphosphate. 1-Hydroxy-2-methyl-2-butenyl 4-diphosphate + 2 Reduced ferredoxin + 2 H+ <=> Isopentenyl diphosphate + 2 Oxidized ferredoxin + H2O (R05884, EC 1.17.7.4). Catalysed by 4-hydroxy-3-methylbut-2-en-1-yl diphosphate reductase: Nstercoris_01568.
Step 8: Isopentenyl diphosphate <=> Dimethylallyl diphosphate. Reaction R01123. No gene is listed for this step.

Tryptophan biosynthesis, chorismate => tryptophan (module M00023, partly present):
Step 1: Chorismate <=> Anthranilate. Chorismate + Ammonia <=> Anthranilate + Pyruvate + H2O (R00985, EC 4.1.3.27). Catalysed by anthranilate synthase component I: Nstercoris_02025. Alternatively: Chorismate + L-Glutamine <=> Anthranilate + Pyruvate + L-Glutamate (R00986, EC 4.1.3.27). Catalysed by anthranilate synthase component I: Nstercoris_02025.
Step 2: Anthranilate <=> N-(5-Phospho-D-ribosyl)anthranilate. N-(5-Phospho-D-ribosyl)anthranilate + Diphosphate <=> Anthranilate + 5-Phospho-alpha-D-ribose 1-diphosphate (R01073, EC 2.4.2.18). Catalysed by anthranilate phosphoribosyltransferase: Nstercoris_00896.
Step 3: N-(5-Phospho-D-ribosyl)anthranilate <=> 1-(2-Carboxyphenylamino)-1-deoxy-D-ribulose 5-phosphate (R03509, EC 5.3.1.24). Catalysed by phosphoribosylanthranilate isomerase: Nstercoris_01440.
Step 4: 1-(2-Carboxyphenylamino)-1-deoxy-D-ribulose 5-phosphate <=> Indoleglycerol phosphate. 1-(2-Carboxyphenylamino)-1-deoxy-D-ribulose 5-phosphate <=> Indoleglycerol phosphate + CO2 + H2O (R03508, EC 4.1.1.48). Catalysed by indole-3-glycerol phosphate synthase: Nstercoris_00895.
Step 5: Indoleglycerol phosphate <=> L-Tryptophan. L-Serine + Indoleglycerol phosphate <=> L-Tryptophan + D-Glyceraldehyde 3-phosphate + H2O (R02722, EC 4.2.1.20). Catalysed by tryptophan synthase alpha chain: Nstercoris_01442; tryptophan synthase beta chain: Nstercoris_01441.

De novo pyrimidine biosynthesis, glutamine (+ PRPP) => UMP (module M00051, partly present):
Step 1: L-Glutamine <=> Carbamoyl phosphate. 2 ATP + L-Glutamine + HCO3- + H2O <=> 2 ADP + Orthophosphate + L-Glutamate + Carbamoyl phosphate (R00575, EC 6.3.5.5). Catalysed by carbamoyl-phosphate synthase large subunit: Nstercoris_01227; carbamoyl-phosphate synthase small subunit: Nstercoris_01226.
Step 2: Carbamoyl phosphate <=> N-Carbamoyl-L-aspartate. Carbamoyl phosphate + L-Aspartate <=> Orthophosphate + N-Carbamoyl-L-aspartate (R01397, EC 2.1.3.2). Catalysed by aspartate carbamoyltransferase catalytic subunit: Nstercoris_01223.
Step 3: N-Carbamoyl-L-aspartate <=> (S)-Dihydroorotate. (S)-Dihydroorotate + H2O <=> N-Carbamoyl-L-aspartate (R01993, EC 3.5.2.3). Catalysed by dihydroorotase: Nstercoris_01224, Nstercoris_01915.
Step 4: (S)-Dihydroorotate <=> Orotate. (S)-Dihydroorotate + Quinone <=> Orotate + Hydroquinone (R01868, EC 1.3.5.2). Catalysed by dihydroorotate dehydrogenase: Nstercoris_00673.
Step 5: Orotate + 5-Phospho-alpha-D-ribose 1-diphosphate <=> Orotidine 5'-phosphate. Orotidine 5'-phosphate + Diphosphate <=> Orotate + 5-Phospho-alpha-D-ribose 1-diphosphate (R01870, EC 2.4.2.10). Catalysed by orotate phosphoribosyltransferase: Nstercoris_01752.
Step 6: Orotidine 5'-phosphate <=> UMP. Orotidine 5'-phosphate <=> UMP + CO2 (R00965, EC 4.1.1.23). Catalysed by orotidine-5'-phosphate decarboxylase: Nstercoris_01056.

Thiamine biosynthesis, prokaryotes, AIR (+ DXP/tyrosine) => TMP/TPP (module M00127, partly present):
Step 1: Sulfur-carrier protein <=> Adenylyl-[sulfur-carrier protein]. Reaction R07459. No gene is listed for this step.
Step 2: Adenylyl-[sulfur-carrier protein] <=> Thiocarboxy-[sulfur-carrier protein]. Reaction R07461. No gene is listed for this step.
Step 3: New starting compound: L-Tyrosine <=> Iminoglycine. Reaction R10246. No gene is listed for this step.
Step 4: 1-Deoxy-D-xylulose 5-phosphate + Iminoglycine + Thiocarboxy-[sulfur-carrier protein] <=> 2-[(2R,5Z)-2-Carboxy-4-methylthiazol-5(2H)-ylidene]ethyl phosphate. 1-Deoxy-D-xylulose 5-phosphate + Iminoglycine + Thiocarboxy-[sulfur-carrier protein] <=> 2-[(2R,5Z)-2-Carboxy-4-methylthiazol-5(2H)-ylidene]ethyl phosphate + Sulfur-carrier protein + 2 H2O (R10247, EC 2.8.1.10). Catalysed by thiazole synthase: Nstercoris_01115.
Step 5: 2-[(2R,5Z)-2-Carboxy-4-methylthiazol-5(2H)-ylidene]ethyl phosphate <=> 2-(2-Carboxy-4-methylthiazol-5-yl)ethyl phosphate. Reaction R09977. No gene is listed for this step.
Step 6: New starting compound: Aminoimidazole ribotide <=> 4-Amino-2-methyl-5-(phosphooxymethyl)pyrimidine. Aminoimidazole ribotide + S-Adenosyl-L-methionine <=> 4-Amino-2-methyl-5-(phosphooxymethyl)pyrimidine + 5'-Deoxyadenosine + L-Methionine + Formate + CO (R03472, EC 4.1.99.17). Catalysed by phosphomethylpyrimidine synthase: Nstercoris_01083.
Step 7: 4-Amino-2-methyl-5-(phosphooxymethyl)pyrimidine <=> 4-Amino-5-hydroxymethyl-2-methylpyrimidine diphosphate. ATP + 4-Amino-2-methyl-5-(phosphooxymethyl)pyrimidine <=> ADP + 4-Amino-5-hydroxymethyl-2-methylpyrimidine diphosphate (R04509, EC 2.7.4.7). Catalysed by hydroxymethylpyrimidine/phosphomethylpyrimidine kinase: Nstercoris_01527.
Step 8: 4-Amino-5-hydroxymethyl-2-methylpyrimidine diphosphate + 2-(2-Carboxy-4-methylthiazol-5-yl)ethyl phosphate <=> Thiamin monophosphate. 4-Amino-5-hydroxymethyl-2-methylpyrimidine diphosphate + 2-(2-Carboxy-4-methylthiazol-5-yl)ethyl phosphate <=> Thiamin monophosphate + Diphosphate + CO2 (R10712, EC 2.5.1.3). Catalysed by thiamine-phosphate pyrophosphorylase: Nstercoris_01528.
Step 9: Thiamin monophosphate <=> Thiamin diphosphate. ATP + Thiamin monophosphate <=> ADP + Thiamin diphosphate (R00617, EC 2.7.4.16). Catalysed by thiamine-monophosphate kinase: Nstercoris_01169.

Nitrogen cycle (module M01069, partly present):
Step 1: Nitrogen <=> Ammonia. Reaction R05185 or R12084. No gene is listed for this step.
Step 2: Ammonia <=> Hydroxylamine. Reaction R00148 (Nstercoris_00327, Nstercoris_01427, Nstercoris_01541, Nstercoris_00328, Nstercoris_01426), as in step 1 of module M00528.
Step 3: Hydroxylamine <=> Nitrite. Reaction R10164 (Nstercoris_00693, Nstercoris_01409, Nstercoris_02225), as in step 2 of module M00528.
Step 4: Nitrite <=> Nitric oxide. Nitric oxide + H2O + Ferricytochrome c <=> Nitrite + Ferrocytochrome c + H+ (R00783, EC 1.7.2.1). Catalysed by nitrite reductase (NO-forming): Nstercoris_02117. Alternatively: Nitric oxide + H2O + Oxidized azurin <=> Nitrite + Reduced azurin + H+ (R00785, EC 1.7.2.1). Catalysed by nitrite reductase (NO-forming): Nstercoris_02117.
Step 5: Nitric oxide <=> Nitrous oxide. 2 Nitric oxide + 2 Ferrocytochrome c + 2 H+ <=> Nitrous oxide + 2 Ferricytochrome c + H2O (R00294, EC 1.7.2.5). Catalysed by nitric oxide reductase subunit C: Nstercoris_01283; nitric oxide reductase subunit B: Nstercoris_01282.
Step 6: Nitrous oxide <=> Nitrogen. Reaction R02804. No gene is listed for this step.
Step 7: From the product of step 4: Nitric oxide + Ammonia <=> Hydrazine. Reaction R09799. No gene is listed for this step.
Step 8: Hydrazine <=> Nitrogen. Reaction R07174. No gene is listed for this step.

Pyridoxal phosphate biosynthesis, erythrose-4P => pyridoxal-P (module M00124, partly present):
Step 1: D-Erythrose 4-phosphate <=> 4-Phospho-D-erythronate. Reaction R01825. No gene is listed for this step.
Step 2: 4-Phospho-D-erythronate <=> 2-Oxo-3-hydroxy-4-phosphobutanoate. Reaction R04210. No gene is listed for this step.
Step 3: 2-Oxo-3-hydroxy-4-phosphobutanoate <=> O-Phospho-4-hydroxy-L-threonine. O-Phospho-4-hydroxy-L-threonine + 2-Oxoglutarate <=> 2-Oxo-3-hydroxy-4-phosphobutanoate + L-Glutamate (R05085, EC 2.6.1.52). Catalysed by phosphoserine aminotransferase: Nstercoris_01676.
Step 4: O-Phospho-4-hydroxy-L-threonine <=> 2-Amino-3-oxo-4-phosphonooxybutyrate. O-Phospho-4-hydroxy-L-threonine + NAD+ <=> 2-Amino-3-oxo-4-phosphonooxybutyrate + NADH + H+ (R05681, EC 1.1.1.262). Catalysed by 4-hydroxythreonine-4-phosphate dehydrogenase: Nstercoris_02006.
Step 5: 2-Amino-3-oxo-4-phosphonooxybutyrate <=> 3-Amino-2-oxopropyl phosphate. 2-Amino-3-oxo-4-phosphonooxybutyrate <=> 3-Amino-2-oxopropyl phosphate + CO2 (R07406, EC 1.1.1.262). Catalysed by 4-hydroxythreonine-4-phosphate dehydrogenase: Nstercoris_02006.
Step 6: 3-Amino-2-oxopropyl phosphate <=> Pyridoxine phosphate. 3-Amino-2-oxopropyl phosphate + 1-Deoxy-D-xylulose 5-phosphate <=> Pyridoxine phosphate + Orthophosphate + 2 H2O (R05838, EC 2.6.99.2). Catalysed by pyridoxine 5-phosphate synthase: Nstercoris_02206.
Step 7: Pyridoxine phosphate <=> Pyridoxal phosphate. Reaction R00278. No gene is listed for this step.

Adenine ribonucleotide degradation, AMP => Urate (module M00958, partly present):
Step 1: AMP <=> IMP. Reaction R00181. No gene is listed for this step.
Step 2: IMP <=> Inosine. IMP + H2O <=> Inosine + Orthophosphate (R01126, EC 3.1.3.5). Catalysed by 5'/3'-nucleotidase: Nstercoris_01421.
Step 3: From the substrate of step 1: AMP <=> Adenosine. AMP + H2O <=> Adenosine + Orthophosphate (R00183, EC 3.1.3.5). Catalysed by 5'/3'-nucleotidase: Nstercoris_01421.
Step 4: Adenosine <=> Inosine. Adenosine + H2O <=> Inosine + Ammonia (R01560, EC 3.5.4.4). Catalysed by purine-nucleoside/S-methyl-5'-thioadenosine phosphorylase / adenosine deaminase: Nstercoris_01234.
Step 5: Inosine <=> Hypoxanthine. Inosine + Orthophosphate <=> Hypoxanthine + alpha-D-Ribose 1-phosphate (R01863, EC 2.4.2.1). Catalysed by purine-nucleoside/S-methyl-5'-thioadenosine phosphorylase / adenosine deaminase: Nstercoris_01234.
Step 6: Hypoxanthine <=> Xanthine. Reaction R01768 or R01769. No gene is listed for this step.
Step 7: Xanthine <=> Urate. Reaction R02103 or R02107. No gene is listed for this step.

Tyrosine biosynthesis, chorismate => HPP => tyrosine (module M00025, partly present):
Step 1: Chorismate <=> Prephenate (R01715, EC 5.4.99.5). Catalysed by chorismate mutase / prephenate dehydratase: Nstercoris_01678.
Step 2: Prephenate <=> 3-(4-Hydroxyphenyl)pyruvate. Prephenate + NAD+ <=> 3-(4-Hydroxyphenyl)pyruvate + CO2 + NADH + H+ (R01728, EC 1.3.1.12). Catalysed by prephenate dehydrogenase: Nstercoris_01680.
Step 3: 3-(4-Hydroxyphenyl)pyruvate <=> L-Tyrosine. L-Tyrosine + 2-Oxoglutarate <=> 3-(4-Hydroxyphenyl)pyruvate + L-Glutamate (R00734, EC 2.6.1.1, 2.6.1.9). Catalysed by aspartate aminotransferase: Nstercoris_01932; histidinol-phosphate aminotransferase: Nstercoris_01566, Nstercoris_01679.

C1-unit interconversion, prokaryotes (module M00140, partly present):
Step 1: Tetrahydrofolate <=> 5,10-Methylenetetrahydrofolate. Reaction R00945 (Nstercoris_01516), as in step 1 of module M00346.
Step 2: 5,10-Methylenetetrahydrofolate <=> 5,10-Methenyltetrahydrofolate. 5,10-Methylenetetrahydrofolate + NADP+ <=> 5,10-Methenyltetrahydrofolate + NADPH (R01220, EC 1.5.1.5). Catalysed by methylenetetrahydrofolate dehydrogenase (NADP+) / methenyltetrahydrofolate cyclohydrolase: Nstercoris_00395.
Step 3: 5,10-Methenyltetrahydrofolate <=> 10-Formyltetrahydrofolate. 5,10-Methenyltetrahydrofolate + H2O <=> 10-Formyltetrahydrofolate + H+ (R01655, EC 3.5.4.9). Catalysed by methylenetetrahydrofolate dehydrogenase (NADP+) / methenyltetrahydrofolate cyclohydrolase: Nstercoris_00395.
Step 4: 10-Formyltetrahydrofolate <=> Tetrahydrofolate. Reaction R00943. No gene is listed for this step.

Pantothenate biosynthesis, valine/L-aspartate => pantothenate (module M00119, partly present):
Step 1: L-Valine <=> 3-Methyl-2-oxobutanoic acid. Reaction R01214 (Nstercoris_00240), as in step 5 of module M00019.
Step 2: 3-Methyl-2-oxobutanoic acid <=> 2-Dehydropantoate. 5,10-Methylenetetrahydrofolate + 3-Methyl-2-oxobutanoic acid + H2O <=> Tetrahydrofolate + 2-Dehydropantoate (R01226, EC 2.1.2.11). Catalysed by 3-methyl-2-oxobutanoate hydroxymethyltransferase: Nstercoris_00305.
Step 3: 2-Dehydropantoate <=> (R)-Pantoate. Reaction R02472. No gene is listed for this step.
Step 4: New starting compound: L-Aspartate <=> beta-Alanine. Reaction R00489. No gene is listed for this step.
Step 5: (R)-Pantoate + beta-Alanine <=> Pantothenate. ATP + (R)-Pantoate + beta-Alanine <=> AMP + Diphosphate + Pantothenate (R02473, EC 6.3.2.1). Catalysed by pantoate--beta-alanine ligase: Nstercoris_00304.

Assimilatory sulfate reduction, sulfate => H2S (module M00176, partly present):
Step 1: Sulfate <=> Adenylyl sulfate. ATP + Sulfate <=> Diphosphate + Adenylyl sulfate (R00529, EC 2.7.7.4). Catalysed by sulfate adenylyltransferase subunit 1: Nstercoris_01961; sulfate adenylyltransferase subunit 2: Nstercoris_01960.
Step 2: Adenylyl sulfate <=> 3'-Phosphoadenylyl sulfate. Reaction R00509. No gene is listed for this step.
Step 3: 3'-Phosphoadenylyl sulfate <=> Sulfite. Thioredoxin + 3'-Phosphoadenylyl sulfate <=> Thioredoxin disulfide + Sulfite + Adenosine 3',5'-bisphosphate (R02021, EC 1.8.4.8). Catalysed by phosphoadenosine phosphosulfate reductase: Nstercoris_01959.
Step 4: Sulfite <=> Hydrogen sulfide. Hydrogen sulfide + 3 NADP+ + 3 H2O <=> Sulfite + 3 NADPH + 3 H+ (R00858, EC 1.8.1.2). Catalysed by sulfite reductase (NADPH) flavoprotein alpha-component: Nstercoris_01957; sulfite reductase (NADPH) hemoprotein beta-component: Nstercoris_01956.

Isoleucine biosynthesis, pyruvate => 2-oxobutanoate (module M00535, partly present):
Step 1: Pyruvate <=> (R)-2-Methylmalate. Reaction R07399. No gene is listed for this step.
Step 2: (R)-2-Methylmalate <=> 2-Methylmaleate. (R)-2-Methylmalate <=> 2-Methylmaleate + H2O (R03896, EC 4.2.1.35). Catalysed by 3-isopropylmalate/(R)-2-methylmalate dehydratase large subunit: Nstercoris_01433; 3-isopropylmalate/(R)-2-methylmalate dehydratase small subunit: Nstercoris_01435.
Step 3: 2-Methylmaleate <=> D-erythro-3-Methylmalate. 2-Methylmaleate + H2O <=> D-erythro-3-Methylmalate (R03898, EC 4.2.1.35). Catalysed by 3-isopropylmalate/(R)-2-methylmalate dehydratase large subunit: Nstercoris_01433; 3-isopropylmalate/(R)-2-methylmalate dehydratase small subunit: Nstercoris_01435.
Step 4: D-erythro-3-Methylmalate <=> 2-Oxobutanoate. 2-Oxobutanoate + CO2 + NADH + H+ <=> D-erythro-3-Methylmalate + NAD+ (R00994, EC 1.1.1.85). Catalysed by 3-isopropylmalate dehydrogenase: Nstercoris_01436.

Proline metabolism (module M00972, partly present):
Step 1: L-Ornithine <=> L-Glutamate 5-semialdehyde. L-Ornithine + 2-Oxoglutarate <=> L-Glutamate 5-semialdehyde + L-Glutamate (R00667, EC 2.6.1.13). Catalysed by ornithine--oxo-acid transaminase: Nstercoris_00521.
Step 2: L-Glutamate 5-semialdehyde <=> (S)-1-Pyrroline-5-carboxylate. L-Glutamate 5-semialdehyde <=> (S)-1-Pyrroline-5-carboxylate + H2O (R03314). Non-enzymatic.
Step 3: (S)-1-Pyrroline-5-carboxylate <=> L-Proline. L-Proline + NAD+ <=> (S)-1-Pyrroline-5-carboxylate + NADH + H+ (R01248, EC 1.5.1.2). Catalysed by pyrroline-5-carboxylate reductase: Nstercoris_00495. Alternatively: Reaction R01251 (Nstercoris_00495), as in step 4 of module M00015.
Step 4: L-Proline <=> (S)-1-Pyrroline-5-carboxylate. Reaction R01253. No gene is listed for this step.

Thiamine salvage pathway, HMP/HET => TMP (module M00899, partly present):
Step 1: 5-(2-Hydroxyethyl)-4-methylthiazole <=> 4-Methyl-5-(2-phosphooxyethyl)thiazole. Reaction R04448. No gene is listed for this step.
Step 2: New starting compound: 4-Amino-5-hydroxymethyl-2-methylpyrimidine <=> 4-Amino-2-methyl-5-(phosphooxymethyl)pyrimidine. ATP + 4-Amino-5-hydroxymethyl-2-methylpyrimidine <=> ADP + 4-Amino-2-methyl-5-(phosphooxymethyl)pyrimidine (R03471, EC 2.7.1.49). Catalysed by hydroxymethylpyrimidine/phosphomethylpyrimidine kinase: Nstercoris_01527.
Step 3: 4-Amino-2-methyl-5-(phosphooxymethyl)pyrimidine <=> 4-Amino-5-hydroxymethyl-2-methylpyrimidine diphosphate. Reaction R04509 (Nstercoris_01527), as in step 7 of module M00127.
Step 4: 4-Amino-5-hydroxymethyl-2-methylpyrimidine diphosphate + 4-Methyl-5-(2-phosphooxyethyl)thiazole <=> Thiamin monophosphate. 4-Amino-5-hydroxymethyl-2-methylpyrimidine diphosphate + 4-Methyl-5-(2-phosphooxyethyl)thiazole <=> Diphosphate + Thiamin monophosphate (R03223, EC 2.5.1.3). Catalysed by thiamine-phosphate pyrophosphorylase: Nstercoris_01528.

C10-C20 isoprenoid biosynthesis, bacteria (module M00364, partly present):
Step 1: Dimethylallyl diphosphate + Isopentenyl diphosphate <=> Geranyl diphosphate. Dimethylallyl diphosphate + Isopentenyl diphosphate <=> Diphosphate + Geranyl diphosphate (R01658, EC 2.5.1.1). Catalysed by farnesyl diphosphate synthase: Nstercoris_01640.
Step 2: Geranyl diphosphate + Isopentenyl diphosphate <=> trans,trans-Farnesyl diphosphate. Geranyl diphosphate + Isopentenyl diphosphate <=> Diphosphate + trans,trans-Farnesyl diphosphate (R02003, EC 2.5.1.10). Catalysed by farnesyl diphosphate synthase: Nstercoris_01640.
Step 3: trans,trans-Farnesyl diphosphate + Isopentenyl diphosphate <=> Geranylgeranyl diphosphate. Reaction R02061. No gene is listed for this step.

Methionine degradation (module M00035, partly present):
Step 1: L-Methionine <=> S-Adenosyl-L-methionine. Orthophosphate + Diphosphate + S-Adenosyl-L-methionine <=> ATP + L-Methionine + H2O (R00177, EC 2.5.1.6). Catalysed by S-adenosylmethionine synthetase: Nstercoris_01580.
Step 2: S-Adenosyl-L-methionine <=> S-Adenosyl-L-homocysteine. Reaction R04858. No gene is listed for this step.
Step 3: S-Adenosyl-L-homocysteine <=> L-Homocysteine. S-Adenosyl-L-homocysteine + H2O <=> Adenosine + L-Homocysteine (R00192, EC 3.13.2.1). Catalysed by adenosylhomocysteinase: Nstercoris_01581.
Step 4: L-Serine + L-Homocysteine <=> L-Cystathionine. Reaction R01290. No gene is listed for this step.

Polyamine biosynthesis, arginine => agmatine => putrescine => spermidine (module M00133, partly present):
Step 1: L-Arginine <=> Agmatine. Reaction R00566. No gene is listed for this step.
Step 2: Agmatine <=> Putrescine. Reaction R01157. No gene is listed for this step.
Step 3: New starting compound: S-Adenosyl-L-methionine <=> S-Adenosylmethioninamine. S-Adenosyl-L-methionine + H+ <=> S-Adenosylmethioninamine + CO2 (R00178, EC 4.1.1.50). Catalysed by S-adenosylmethionine decarboxylase: Nstercoris_00862.
Step 4: S-Adenosylmethioninamine + Putrescine <=> Spermidine. S-Adenosylmethioninamine + Putrescine <=> 5'-Methylthioadenosine + Spermidine (R01920, EC 2.5.1.16). Catalysed by spermidine synthase: Nstercoris_00861.

Acylglycerol degradation (module M00098, partly present):
Step 1: Triacylglycerol <=> 1,2-Diacyl-sn-glycerol. Triacylglycerol + H2O <=> 1,2-Diacyl-sn-glycerol + Fatty acid (R02250, EC 3.1.1.3). Catalysed by triacylglycerol lipase: Nstercoris_00143.
Step 2: 1,2-Diacyl-sn-glycerol <=> 1-Acylglycerol. 1,2-Diacyl-sn-glycerol + H2O <=> 1-Acylglycerol + Fatty acid (R02687, EC 3.1.1.3). Catalysed by triacylglycerol lipase: Nstercoris_00143.
Step 3: 1-Acylglycerol <=> Glycerol. Reaction R01351. No gene is listed for this step.

Glycogen degradation, glycogen => glucose-6P (module M00855, partly present):
Step 1: Starch <=> D-Glucose 1-phosphate. Starch + Orthophosphate <=> Amylose + D-Glucose 1-phosphate (R02111, EC 2.4.1.1). Catalysed by glycogen phosphorylase: Nstercoris_00303; 4-alpha-glucanotransferase: Nstercoris_00354.
Step 2: D-Glucose 1-phosphate <=> D-Glucose 6-phosphate (R08639, EC 5.4.2.2). Catalysed by phosphomannomutase / phosphoglucomutase: Nstercoris_00242.

Guanine ribonucleotide degradation, GMP => Urate (module M00959, partly present):
Step 1: GMP <=> Guanosine. GMP + H2O <=> Guanosine + Orthophosphate (R01227, EC 3.1.3.5). Catalysed by 5'/3'-nucleotidase: Nstercoris_01421.
Step 2: Guanosine <=> Guanine. Guanosine + Orthophosphate <=> Guanine + alpha-D-Ribose 1-phosphate (R02147, EC 2.4.2.1). Catalysed by purine-nucleoside/S-methyl-5'-thioadenosine phosphorylase / adenosine deaminase: Nstercoris_01234.
Step 3: Guanine <=> Xanthine. Reaction R01676. No gene is listed for this step.
Step 4: Xanthine <=> Urate. Reaction R02103 or R02107. No gene is listed for this step.

UDP-GalNAcA biosynthesis, UDP-GlcNAc => UDP-GalNAcA (module M01036, partly present):
Step 1: UDP-N-acetyl-alpha-D-glucosamine <=> UDP-N-acetyl-2-amino-2-deoxy-D-glucuronate. UDP-N-acetyl-alpha-D-glucosamine + 2 NAD+ + H2O <=> UDP-N-acetyl-2-amino-2-deoxy-D-glucuronate + 2 NADH + 2 H+ (R00421, EC 1.1.1.136). Catalysed by UDP-N-acetyl-D-glucosamine/UDP-N-acetyl-D-galactosamine dehydrogenase: Nstercoris_00758.
Step 2: UDP-N-acetyl-2-amino-2-deoxy-D-glucuronate <=> UDP-N-acetyl-D-galactosaminuronic acid. Reaction R08706. No gene is listed for this step.
Step 3: From the substrate of step 1: UDP-N-acetyl-alpha-D-glucosamine <=> UDP-N-acetyl-D-galactosamine. Reaction R00418. No gene is listed for this step.
Step 4: UDP-N-acetyl-D-galactosamine <=> UDP-N-acetyl-D-galactosaminuronic acid. UDP-N-acetyl-D-galactosamine + 2 NAD+ + H2O <=> UDP-N-acetyl-D-galactosaminuronic acid + 2 NADH + 2 H+ (R06894, EC 1.1.1.-). Catalysed by UDP-N-acetyl-D-glucosamine/UDP-N-acetyl-D-galactosamine dehydrogenase: Nstercoris_00758.

Further reactions:
Propanoyl-CoA <=> L-erythro-3-Methylmalyl-CoA. Propanoyl-CoA + Glyoxylate <=> L-erythro-3-Methylmalyl-CoA (R00934, EC 4.1.3.24). Catalysed by malyl-CoA/(S)-citramalyl-CoA lyase: Nstercoris_01831.
(3S)-Citramalyl-CoA <=> Acetyl-CoA + Pyruvate (R00237, EC 4.1.3.25). Catalysed by malyl-CoA/(S)-citramalyl-CoA lyase: Nstercoris_01831.
trans,trans-Farnesyl diphosphate <=> Presqualene diphosphate. 2 trans,trans-Farnesyl diphosphate <=> Diphosphate + Presqualene diphosphate (R00702, EC 2.5.1.96). Catalysed by 4,4'-diapophytoene synthase: Nstercoris_01057.
2-Hydroxymuconate <=> gamma-Oxalocrotonate (R03966, EC 5.3.2.6). Catalysed by 4-oxalocrotonate tautomerase: Nstercoris_02125.
2-Hydroxy-5-methyl-cis,cis-muconate <=> 2-Oxo-5-methyl-cis-muconate (R05389, EC 5.3.2.6). Catalysed by 4-oxalocrotonate tautomerase: Nstercoris_02125.
3-Oxo-OPC8-CoA <=> OPC6-CoA. OPC6-CoA + Acetyl-CoA <=> CoA + 3-Oxo-OPC8-CoA (R07891, EC 2.3.1.16). Catalysed by acetyl-CoA acyltransferase: Nstercoris_00579.
3-Oxo-OPC6-CoA <=> OPC4-CoA. OPC4-CoA + Acetyl-CoA <=> CoA + 3-Oxo-OPC6-CoA (R07895, EC 2.3.1.16). Catalysed by acetyl-CoA acyltransferase: Nstercoris_00579.
3-Oxo-OPC4-CoA <=> (+)-7-Isojasmonic acid CoA. (+)-7-Isojasmonic acid CoA + Acetyl-CoA <=> CoA + 3-Oxo-OPC4-CoA (R07899, EC 2.3.1.16). Catalysed by acetyl-CoA acyltransferase: Nstercoris_00579.
Pyruvate <=> Phosphoenolpyruvate. ATP + Pyruvate + H2O <=> AMP + Phosphoenolpyruvate + Orthophosphate (R00199, EC 2.7.9.2). Catalysed by pyruvate, water dikinase: Nstercoris_02239.
2-Oxoglutarate <=> L-Glutamate. L-Glutamate + NADP+ + H2O <=> 2-Oxoglutarate + Ammonia + NADPH + H+ (R00248, EC 1.4.1.4). Catalysed by glutamate dehydrogenase (NADP+): Nstercoris_01263.
5'-Methylthioadenosine <=> 5-Methylthio-D-ribose. 5'-Methylthioadenosine + H2O <=> Adenine + 5-Methylthio-D-ribose (R01401, EC 3.2.2.9). Catalysed by adenosylhomocysteine nucleosidase: Nstercoris_00529.
5'-Methylthioadenosine <=> S-Methyl-5-thio-D-ribose 1-phosphate. 5'-Methylthioadenosine + Orthophosphate <=> Adenine + S-Methyl-5-thio-D-ribose 1-phosphate (R01402, EC 2.4.2.28). Catalysed by purine-nucleoside/S-methyl-5'-thioadenosine phosphorylase / adenosine deaminase: Nstercoris_01234.
trans-Anhydromevalonate 5-phosphate <=> Isopentenyl phosphate. trans-Anhydromevalonate 5-phosphate <=> Isopentenyl phosphate + CO2 (R12895, EC 4.1.1.126). Catalysed by flavin prenyltransferase: Nstercoris_00317.
5-Oxopentanoate <=> Glutarate. 5-Oxopentanoate + NAD+ + H2O <=> Glutarate + NADH + H+ (R02401, EC 1.2.1.20). Catalysed by succinate-semialdehyde dehydrogenase / glutarate-semialdehyde dehydrogenase: Nstercoris_00361.
1,4-Dihydroxy-2-naphthoyl-CoA <=> 1,4-Dihydroxy-2-naphthoate. 1,4-Dihydroxy-2-naphthoyl-CoA + H2O <=> 1,4-Dihydroxy-2-naphthoate + CoA (R07262, EC 3.1.2.28). Catalysed by 1,4-dihydroxy-2-naphthoyl-CoA hydrolase: Nstercoris_00117.
Hydrogenobyrinate a,c diamide <=> Cob(II)yrinate a,c diamide. Hydrogenobyrinate a,c diamide + Cobalt ion + ATP + H2O <=> Cob(II)yrinate a,c diamide + Orthophosphate + ADP + H+ (R05227, EC 6.6.1.2). Catalysed by cobaltochelatase CobN: Nstercoris_01850.
Lipid A disaccharide <=> 2,3,2'3'-Tetrakis(3-hydroxytetradecanoyl)-D-glucosaminyl-1,6-beta-D-glucosamine 1,4'-bisphosphate. ATP + Lipid A disaccharide <=> ADP + 2,3,2'3'-Tetrakis(3-hydroxytetradecanoyl)-D-glucosaminyl-1,6-beta-D-glucosamine 1,4'-bisphosphate (R04657, EC 2.7.1.130). Catalysed by tetraacyldisaccharide 4'-kinase: Nstercoris_02039.
D-Ribulose 1-phosphate <=> Glycerone phosphate. D-Ribulose 1-phosphate <=> Glycerone phosphate + Glycolaldehyde (R12696, EC 4.1.2.17). Catalysed by L-fuculose-phosphate aldolase: Nstercoris_01103.
Demethylmenaquinol <=> Menaquinol. Demethylmenaquinol + S-Adenosyl-L-methionine <=> Menaquinol + S-Adenosyl-L-homocysteine (R09736, EC 2.1.1.163). Catalysed by demethylmenaquinone methyltransferase / 2-methoxy-6-polyprenyl-1,4-benzoquinol methylase: Nstercoris_01492.
Cob(II)yrinate a,c diamide <=> Adenosyl cobyrinate a,c diamide. 2 ATP + 2 Cob(II)yrinate a,c diamide + [Reduced NADPH---hemoprotein reductase] <=> 2 Triphosphate + 2 Adenosyl cobyrinate a,c diamide + [Oxidized NADPH---hemoprotein reductase] (R12184, EC 2.5.1.17). Catalysed by cob(I)alamin adenosyltransferase: Nstercoris_01553.
3-Oxoadipyl-CoA <=> Succinyl-CoA. Succinyl-CoA + Acetyl-CoA <=> CoA + 3-Oxoadipyl-CoA (R00829, EC 2.3.1.16). Catalysed by acetyl-CoA acyltransferase: Nstercoris_00579.
Coproporphyrin III <=> Fe-coproporphyrin III. Fe-coproporphyrin III + 2 H+ <=> Coproporphyrin III + Fe2+ (R11329, EC 4.99.1.9). Catalysed by protoporphyrin/coproporphyrin ferrochelatase: Nstercoris_01704.
(Z)-But-2-ene-1,2,3-tricarboxylate <=> (2S,3R)-3-Hydroxybutane-1,2,3-tricarboxylate. (2S,3R)-3-Hydroxybutane-1,2,3-tricarboxylate <=> (Z)-But-2-ene-1,2,3-tricarboxylate + H2O (R04425, EC 4.2.1.99). Catalysed by aconitate hydratase A / 2-methylisocitrate dehydratase: Nstercoris_00816, Nstercoris_00943.
L-Leucine <=> 4-Methyl-2-oxopentanoate. L-Leucine + 2-Oxoglutarate <=> 4-Methyl-2-oxopentanoate + L-Glutamate (R01090, EC 2.6.1.42). Catalysed by branched-chain amino acid aminotransferase: Nstercoris_00240.
Oxaloacetate <=> L-Aspartate. L-Aspartate + 2-Oxoglutarate <=> Oxaloacetate + L-Glutamate (R00355, EC 2.6.1.1). Catalysed by aspartate aminotransferase: Nstercoris_01932.
Pyruvate <=> L-Alanine. L-Alanine + 2-Oxoglutarate <=> Pyruvate + L-Glutamate (R00258, EC 2.6.1.2). Catalysed by alanine-synthesizing transaminase: Nstercoris_02241.
Anthraniloyl-CoA <=> 2-Methylquinolin-4-ol. Anthraniloyl-CoA + 2 Malonyl-CoA <=> 2-Methylquinolin-4-ol + 3 CO2 + 3 CoA (R12049, EC 2.3.1.-). Catalysed by acyl carrier protein: Nstercoris_01232, Nstercoris_01239, Nstercoris_02038.
Indoleglycerol phosphate <=> Indole. Indoleglycerol phosphate <=> Indole + D-Glyceraldehyde 3-phosphate (R02340, EC 4.2.1.20). Catalysed by tryptophan synthase alpha chain: Nstercoris_01442; tryptophan synthase beta chain: Nstercoris_01441.
Acetate <=> Acetyl-CoA. ATP + Acetate + CoA <=> AMP + Diphosphate + Acetyl-CoA (R00235, EC 6.2.1.1). Catalysed by acetyl-CoA synthetase: Nstercoris_02227.
5,10-Methylenetetrahydrofolate <=> 5-Methyltetrahydrofolate. 5-Methyltetrahydrofolate + NAD+ <=> 5,10-Methylenetetrahydrofolate + NADH + H+ (R07168, EC 1.5.1.54). Catalysed by methylenetetrahydrofolate reductase (NADH): Nstercoris_01582.
